Lactobacillus plantarum strain XJ25 (Tjmoutinho/Lactobacillus): Glycerolipid metabolism
Organism: Lactiplantibacillus plantarum
4 reactions and 9 genes.
The model file names no subsystems; reactions are grouped by the subsystem or pathway that their identifiers have in BiGG, VMH, KEGG or MetaCyc, so a group may be only a fragment of its pathway.

1. ATP:glycerol 3-phosphotransferase, EC 2.7.1.30
   ATP + Glycerol <=> ADP + H+ + Glycerol-3-phosphate  (cytosol)
   Genes: 1590_._290_._peg_._1688 or 1590_._290_._peg_._386

2. Glycerol:NAD+ oxidoreductase, EC 1.1.1.-, 1.1.1.1, 1.1.1.21
   NAD + Glycerol <=> NADH + H+ + D-Glyceraldehyde  (cytosol)
   Genes: 1590_._290_._peg_._1174 or 1590_._290_._peg_._1838 or 1590_._290_._peg_._1998 or 1590_._290_._peg_._345 or 1590_._290_._peg_._37

3. D-Glyceraldehyde:NAD+ oxidoreductase, EC 1.2.1.3
   H2O + NAD + D-Glyceraldehyde => NADH + 2 H+ + Glycerate  (cytosol)
   Genes: 1590_._290_._peg_._99

4. propane-1,3-diol:NAD+ 1-oxidoreductase, EC 1.1.1.202
   NAD + 1,3-Propanediol <=> NADH + H+ + 3-Hydroxypropanal  (cytosol)
   Genes: 1590_._290_._peg_._1997 or 1590_._290_._peg_._1997

Genes: 1590_._290_._peg_._1688, 1590_._290_._peg_._386, 1590_._290_._peg_._1174, 1590_._290_._peg_._1838, 1590_._290_._peg_._1998, 1590_._290_._peg_._345, 1590_._290_._peg_._37, 1590_._290_._peg_._1997, 1590_._290_._peg_._99